Model Exported from COBRA Toolbox (emilpaulitz/PCM): Water-water cycle (part 38 of 57)
Organism: an organism or community that the file does not name
1323 reactions and 61 genes.

reaction | equation | compartment | EC | gene rule | PMID
photosystem II | 2 H2O, water [chloroplast] + 4 H+, proton [chloroplast] + 4 Photon [chloroplast] + 2 Plastoquinone-9 [chloroplast] + 0.00851752 prot_G00277 [chloroplast] + 0.00847227 prot_G00279 [chloroplast] + 0.0043989 prot_G00287 [chloroplast] + 0.00585607 prot_G00307 [chloroplast] + 0.00411388 prot_G00566 [chloroplast] + 0.00354605 prot_G00567 [chloroplast] + 0.00334461 prot_G00915 [chloroplast] + 0.00747528 prot_G01159 [chloroplast] + 0.0106272 prot_G01304 [chloroplast] + 0.0170967 prot_G01589 [chloroplast] + 0.0118793 prot_G01641 [chloroplast] + 0.00340117 prot_G01676 [chloroplast] + 0.0266649 prot_G01705 [chloroplast] + 0.0114665 prot_G01724 [chloroplast] + 0.00342562 prot_P56779 [chloroplast] + 0.00150243 prot_P56781 [chloroplast] + 0.0025454 prot_P56782 [chloroplast] + 0.00239724 prot_P56790 [chloroplast] + 0.00163125 prot_P60129 [chloroplast] + 0.00139477 prot_P61839 [chloroplast] + 0.00161446 prot_P62095 [chloroplast] + 0.00152104 prot_P62100 [chloroplast] + 0.00138054 prot_P62109 [chloroplast] + 0.00172321 prot_P62113 [chloroplast] → O2, oxygen [chloroplast] + 4 H+, proton [thylakoidLumen] + 2 Plastoquinol-9 [chloroplast] | several | 1.10.3.9 | ATTaz_0_CG10050 and ATTaz_0_CG10310 and ATTaz_0_CG10360 and ATTaz_0_CG10700 and ATTaz_0_CG10860 and ATTaz_0_1G15460 and ATTaz_0_1G42060 and ATTaz_0_1G59500 and ATTaz_0_1G70150 and ATTaz_0_2G13910 and ATTaz_0_2G29660 and ATTaz_0_3G30370 and ATTaz_0_4G14310 and ATTaz_0_5G64940 and AtCg00070 and AtCg00080 and AtCg00220 and AtCg00300 and AtCg00550 and AtCg00560 and AtCg00570 and AtCg00580 and AtCg00690 and AtCg00700 | -
photosystem II | 2 H2O, water [chloroplast] + 4 H+, proton [chloroplast] + 4 Photon [chloroplast] + 2 Plastoquinone-9 [chloroplast] + 0.00847227 prot_G00279 [chloroplast] + 0.0043989 prot_G00287 [chloroplast] + 0.00585607 prot_G00307 [chloroplast] + 0.00411388 prot_G00566 [chloroplast] + 0.00354605 prot_G00567 [chloroplast] + 0.00863284 prot_G00585 [chloroplast] + 0.00334461 prot_G00915 [chloroplast] + 0.00721216 prot_G01119 [chloroplast] + 0.0106272 prot_G01304 [chloroplast] + 0.0118793 prot_G01643 [chloroplast] + 0.00340117 prot_G01676 [chloroplast] + 0.0266649 prot_G01705 [chloroplast] + 0.0170967 prot_G01706 [chloroplast] + 0.0114665 prot_G01724 [chloroplast] + 0.00342562 prot_P56779 [chloroplast] + 0.00150243 prot_P56781 [chloroplast] + 0.0025454 prot_P56782 [chloroplast] + 0.00239724 prot_P56790 [chloroplast] + 0.00163125 prot_P60129 [chloroplast] + 0.00139477 prot_P61839 [chloroplast] + 0.00161446 prot_P62095 [chloroplast] + 0.00152104 prot_P62100 [chloroplast] + 0.00138054 prot_P62109 [chloroplast] + 0.00172321 prot_P62113 [chloroplast] → O2, oxygen [chloroplast] + 4 H+, proton [thylakoidLumen] + 2 Plastoquinol-9 [chloroplast] | several | 1.10.3.9 | ATTaz_0_CG10310 and ATTaz_0_CG10360 and ATTaz_0_CG10860 and ATTaz_0_CG10990 and ATTaz_0_CG11200 and ATTaz_0_1G42060 and ATTaz_0_1G59500 and ATTaz_0_1G70150 and ATTaz_0_2G13910 and ATTaz_0_2G29660 and ATTaz_0_2G29860 and ATTaz_0_3G30370 and ATTaz_0_4G28460 and ATTaz_0_5G64940 and AtCg00070 and AtCg00080 and AtCg00220 and AtCg00300 and AtCg00550 and AtCg00560 and AtCg00570 and AtCg00580 and AtCg00690 and AtCg00700 | -
photosystem II | 2 H2O, water [chloroplast] + 4 H+, proton [chloroplast] + 4 Photon [chloroplast] + 2 Plastoquinone-9 [chloroplast] + 0.00847227 prot_G00279 [chloroplast] + 0.0043989 prot_G00287 [chloroplast] + 0.00585607 prot_G00307 [chloroplast] + 0.00411388 prot_G00566 [chloroplast] + 0.00354605 prot_G00567 [chloroplast] + 0.00863284 prot_G00585 [chloroplast] + 0.00334461 prot_G00915 [chloroplast] + 0.00721216 prot_G01119 [chloroplast] + 0.0106272 prot_G01304 [chloroplast] + 0.0118793 prot_G01641 [chloroplast] + 0.00884852 prot_G01678 [chloroplast] + 0.00340117 prot_G01683 [chloroplast] + 0.0266649 prot_G01705 [chloroplast] + 0.0170967 prot_G01706 [chloroplast] + 0.00342562 prot_P56779 [chloroplast] + 0.00150243 prot_P56781 [chloroplast] + 0.0025454 prot_P56782 [chloroplast] + 0.00239724 prot_P56790 [chloroplast] + 0.00163125 prot_P60129 [chloroplast] + 0.00139477 prot_P61839 [chloroplast] + 0.00161446 prot_P62095 [chloroplast] + 0.00152104 prot_P62100 [chloroplast] + 0.00138054 prot_P62109 [chloroplast] + 0.00172321 prot_P62113 [chloroplast] → O2, oxygen [chloroplast] + 4 H+, proton [thylakoidLumen] + 2 Plastoquinol-9 [chloroplast] | several | 1.10.3.9 | ATTaz_0_CG10050 and ATTaz_0_CG10250 and ATTaz_0_CG10360 and ATTaz_0_CG10990 and ATTaz_0_CG11000 and ATTaz_0_1G42060 and ATTaz_0_1G59500 and ATTaz_0_1G70150 and ATTaz_0_2G13910 and ATTaz_0_2G29660 and ATTaz_0_2G29860 and ATTaz_0_3G30370 and ATTaz_0_4G28460 and ATTaz_0_5G64940 and AtCg00070 and AtCg00080 and AtCg00220 and AtCg00300 and AtCg00550 and AtCg00560 and AtCg00570 and AtCg00580 and AtCg00690 and AtCg00700 | -
photosystem II | 2 H2O, water [chloroplast] + 4 H+, proton [chloroplast] + 4 Photon [chloroplast] + 2 Plastoquinone-9 [chloroplast] + 0.00851752 prot_G00277 [chloroplast] + 0.00847227 prot_G00279 [chloroplast] + 0.0043989 prot_G00287 [chloroplast] + 0.00585607 prot_G00307 [chloroplast] + 0.00411388 prot_G00566 [chloroplast] + 0.00354605 prot_G00567 [chloroplast] + 0.00334461 prot_G00915 [chloroplast] + 0.00747528 prot_G01159 [chloroplast] + 0.0106272 prot_G01304 [chloroplast] + 0.00340117 prot_G01624 [chloroplast] + 0.0118793 prot_G01641 [chloroplast] + 0.0266649 prot_G01705 [chloroplast] + 0.0170967 prot_G01706 [chloroplast] + 0.0114665 prot_G01724 [chloroplast] + 0.00342562 prot_P56779 [chloroplast] + 0.00150243 prot_P56781 [chloroplast] + 0.0025454 prot_P56782 [chloroplast] + 0.00239724 prot_P56790 [chloroplast] + 0.00163125 prot_P60129 [chloroplast] + 0.00139477 prot_P61839 [chloroplast] + 0.00161446 prot_P62095 [chloroplast] + 0.00152104 prot_P62100 [chloroplast] + 0.00138054 prot_P62109 [chloroplast] + 0.00172321 prot_P62113 [chloroplast] → O2, oxygen [chloroplast] + 4 H+, proton [thylakoidLumen] + 2 Plastoquinol-9 [chloroplast] | several | 1.10.3.9 | ATTaz_0_CG10050 and ATTaz_0_CG10310 and ATTaz_0_CG10360 and ATTaz_0_CG10570 and ATTaz_0_CG10990 and ATTaz_0_1G15460 and ATTaz_0_1G42060 and ATTaz_0_1G59500 and ATTaz_0_1G70150 and ATTaz_0_2G13910 and ATTaz_0_2G29660 and ATTaz_0_3G30370 and ATTaz_0_4G14310 and ATTaz_0_5G64940 and AtCg00070 and AtCg00080 and AtCg00220 and AtCg00300 and AtCg00550 and AtCg00560 and AtCg00570 and AtCg00580 and AtCg00690 and AtCg00700 | -
photosystem II | 2 H2O, water [chloroplast] + 4 H+, proton [chloroplast] + 4 Photon [chloroplast] + 2 Plastoquinone-9 [chloroplast] + 0.00851752 prot_G00277 [chloroplast] + 0.00847227 prot_G00279 [chloroplast] + 0.0043989 prot_G00287 [chloroplast] + 0.00585607 prot_G00307 [chloroplast] + 0.00411388 prot_G00566 [chloroplast] + 0.00354605 prot_G00567 [chloroplast] + 0.00334461 prot_G00915 [chloroplast] + 0.00747528 prot_G01159 [chloroplast] + 0.0106272 prot_G01304 [chloroplast] + 0.0170967 prot_G01597 [chloroplast] + 0.0118793 prot_G01641 [chloroplast] + 0.00340117 prot_G01683 [chloroplast] + 0.0266649 prot_G01705 [chloroplast] + 0.0114665 prot_G01724 [chloroplast] + 0.00342562 prot_P56779 [chloroplast] + 0.00150243 prot_P56781 [chloroplast] + 0.0025454 prot_P56782 [chloroplast] + 0.00239724 prot_P56790 [chloroplast] + 0.00163125 prot_P60129 [chloroplast] + 0.00139477 prot_P61839 [chloroplast] + 0.00161446 prot_P62095 [chloroplast] + 0.00152104 prot_P62100 [chloroplast] + 0.00138054 prot_P62109 [chloroplast] + 0.00172321 prot_P62113 [chloroplast] → O2, oxygen [chloroplast] + 4 H+, proton [thylakoidLumen] + 2 Plastoquinol-9 [chloroplast] | several | 1.10.3.9 | ATTaz_0_CG10050 and ATTaz_0_CG10310 and ATTaz_0_CG10360 and ATTaz_0_CG10560 and ATTaz_0_CG11000 and ATTaz_0_1G15460 and ATTaz_0_1G42060 and ATTaz_0_1G59500 and ATTaz_0_1G70150 and ATTaz_0_2G13910 and ATTaz_0_2G29660 and ATTaz_0_3G30370 and ATTaz_0_4G14310 and ATTaz_0_5G64940 and AtCg00070 and AtCg00080 and AtCg00220 and AtCg00300 and AtCg00550 and AtCg00560 and AtCg00570 and AtCg00580 and AtCg00690 and AtCg00700 | -
photosystem II | 2 H2O, water [chloroplast] + 4 H+, proton [chloroplast] + 4 Photon [chloroplast] + 2 Plastoquinone-9 [chloroplast] + 0.00851752 prot_G00277 [chloroplast] + 0.00847227 prot_G00279 [chloroplast] + 0.0043989 prot_G00287 [chloroplast] + 0.00585607 prot_G00307 [chloroplast] + 0.00411388 prot_G00566 [chloroplast] + 0.00354605 prot_G00567 [chloroplast] + 0.00334461 prot_G00915 [chloroplast] + 0.00747528 prot_G01159 [chloroplast] + 0.0106272 prot_G01304 [chloroplast] + 0.0170967 prot_G01589 [chloroplast] + 0.00340117 prot_G01626 [chloroplast] + 0.011025 prot_G01648 [chloroplast] + 0.0266649 prot_G01705 [chloroplast] + 0.0114665 prot_G01724 [chloroplast] + 0.00342562 prot_P56779 [chloroplast] + 0.00150243 prot_P56781 [chloroplast] + 0.0025454 prot_P56782 [chloroplast] + 0.00239724 prot_P56790 [chloroplast] + 0.00163125 prot_P60129 [chloroplast] + 0.00139477 prot_P61839 [chloroplast] + 0.00161446 prot_P62095 [chloroplast] + 0.00152104 prot_P62100 [chloroplast] + 0.00138054 prot_P62109 [chloroplast] + 0.00172321 prot_P62113 [chloroplast] → O2, oxygen [chloroplast] + 4 H+, proton [thylakoidLumen] + 2 Plastoquinol-9 [chloroplast] | several | 1.10.3.9 | ATTaz_0_CG10190 and ATTaz_0_CG10310 and ATTaz_0_CG10360 and ATTaz_0_CG10700 and ATTaz_0_CG10710 and ATTaz_0_1G15460 and ATTaz_0_1G42060 and ATTaz_0_1G59500 and ATTaz_0_1G70150 and ATTaz_0_2G13910 and ATTaz_0_2G29660 and ATTaz_0_3G30370 and ATTaz_0_4G14310 and ATTaz_0_5G64940 and AtCg00070 and AtCg00080 and AtCg00220 and AtCg00300 and AtCg00550 and AtCg00560 and AtCg00570 and AtCg00580 and AtCg00690 and AtCg00700 | -
photosystem II | 2 H2O, water [chloroplast] + 4 H+, proton [chloroplast] + 4 Photon [chloroplast] + 2 Plastoquinone-9 [chloroplast] + 0.00851752 prot_G00277 [chloroplast] + 0.00847227 prot_G00279 [chloroplast] + 0.0043989 prot_G00287 [chloroplast] + 0.00585607 prot_G00307 [chloroplast] + 0.00411388 prot_G00566 [chloroplast] + 0.00354605 prot_G00567 [chloroplast] + 0.00334461 prot_G00915 [chloroplast] + 0.00747528 prot_G01159 [chloroplast] + 0.0106272 prot_G01304 [chloroplast] + 0.0170967 prot_G01604 [chloroplast] + 0.00340117 prot_G01624 [chloroplast] + 0.011025 prot_G01648 [chloroplast] + 0.00884852 prot_G01678 [chloroplast] + 0.0266649 prot_G01705 [chloroplast] + 0.00342562 prot_P56779 [chloroplast] + 0.00150243 prot_P56781 [chloroplast] + 0.0025454 prot_P56782 [chloroplast] + 0.00239724 prot_P56790 [chloroplast] + 0.00163125 prot_P60129 [chloroplast] + 0.00139477 prot_P61839 [chloroplast] + 0.00161446 prot_P62095 [chloroplast] + 0.00152104 prot_P62100 [chloroplast] + 0.00138054 prot_P62109 [chloroplast] + 0.00172321 prot_P62113 [chloroplast] → O2, oxygen [chloroplast] + 4 H+, proton [thylakoidLumen] + 2 Plastoquinol-9 [chloroplast] | several | 1.10.3.9 | ATTaz_0_CG10190 and ATTaz_0_CG10250 and ATTaz_0_CG10360 and ATTaz_0_CG10570 and ATTaz_0_CG10850 and ATTaz_0_1G15460 and ATTaz_0_1G42060 and ATTaz_0_1G59500 and ATTaz_0_1G70150 and ATTaz_0_2G13910 and ATTaz_0_2G29660 and ATTaz_0_3G30370 and ATTaz_0_4G14310 and ATTaz_0_5G64940 and AtCg00070 and AtCg00080 and AtCg00220 and AtCg00300 and AtCg00550 and AtCg00560 and AtCg00570 and AtCg00580 and AtCg00690 and AtCg00700 | -
photosystem II | 2 H2O, water [chloroplast] + 4 H+, proton [chloroplast] + 4 Photon [chloroplast] + 2 Plastoquinone-9 [chloroplast] + 0.00851752 prot_G00277 [chloroplast] + 0.00847227 prot_G00279 [chloroplast] + 0.0043989 prot_G00287 [chloroplast] + 0.00585607 prot_G00307 [chloroplast] + 0.00411388 prot_G00566 [chloroplast] + 0.00354605 prot_G00567 [chloroplast] + 0.00334461 prot_G00915 [chloroplast] + 0.00747528 prot_G01159 [chloroplast] + 0.0106272 prot_G01304 [chloroplast] + 0.0170967 prot_G01597 [chloroplast] + 0.011025 prot_G01648 [chloroplast] + 0.00340117 prot_G01676 [chloroplast] + 0.00884852 prot_G01678 [chloroplast] + 0.0266649 prot_G01705 [chloroplast] + 0.00342562 prot_P56779 [chloroplast] + 0.00150243 prot_P56781 [chloroplast] + 0.0025454 prot_P56782 [chloroplast] + 0.00239724 prot_P56790 [chloroplast] + 0.00163125 prot_P60129 [chloroplast] + 0.00139477 prot_P61839 [chloroplast] + 0.00161446 prot_P62095 [chloroplast] + 0.00152104 prot_P62100 [chloroplast] + 0.00138054 prot_P62109 [chloroplast] + 0.00172321 prot_P62113 [chloroplast] → O2, oxygen [chloroplast] + 4 H+, proton [thylakoidLumen] + 2 Plastoquinol-9 [chloroplast] | several | 1.10.3.9 | ATTaz_0_CG10190 and ATTaz_0_CG10250 and ATTaz_0_CG10360 and ATTaz_0_CG10560 and ATTaz_0_CG10860 and ATTaz_0_1G15460 and ATTaz_0_1G42060 and ATTaz_0_1G59500 and ATTaz_0_1G70150 and ATTaz_0_2G13910 and ATTaz_0_2G29660 and ATTaz_0_3G30370 and ATTaz_0_4G14310 and ATTaz_0_5G64940 and AtCg00070 and AtCg00080 and AtCg00220 and AtCg00300 and AtCg00550 and AtCg00560 and AtCg00570 and AtCg00580 and AtCg00690 and AtCg00700 | -
photosystem II | 2 H2O, water [chloroplast] + 4 H+, proton [chloroplast] + 4 Photon [chloroplast] + 2 Plastoquinone-9 [chloroplast] + 0.00851752 prot_G00277 [chloroplast] + 0.00847227 prot_G00279 [chloroplast] + 0.0043989 prot_G00287 [chloroplast] + 0.00585607 prot_G00307 [chloroplast] + 0.00411388 prot_G00566 [chloroplast] + 0.00354605 prot_G00567 [chloroplast] + 0.00334461 prot_G00915 [chloroplast] + 0.00747528 prot_G01159 [chloroplast] + 0.0106272 prot_G01304 [chloroplast] + 0.0170967 prot_G01604 [chloroplast] + 0.00340117 prot_G01626 [chloroplast] + 0.0118793 prot_G01641 [chloroplast] + 0.00884852 prot_G01678 [chloroplast] + 0.0266649 prot_G01705 [chloroplast] + 0.00342562 prot_P56779 [chloroplast] + 0.00150243 prot_P56781 [chloroplast] + 0.0025454 prot_P56782 [chloroplast] + 0.00239724 prot_P56790 [chloroplast] + 0.00163125 prot_P60129 [chloroplast] + 0.00139477 prot_P61839 [chloroplast] + 0.00161446 prot_P62095 [chloroplast] + 0.00152104 prot_P62100 [chloroplast] + 0.00138054 prot_P62109 [chloroplast] + 0.00172321 prot_P62113 [chloroplast] → O2, oxygen [chloroplast] + 4 H+, proton [thylakoidLumen] + 2 Plastoquinol-9 [chloroplast] | several | 1.10.3.9 | ATTaz_0_CG10050 and ATTaz_0_CG10250 and ATTaz_0_CG10360 and ATTaz_0_CG10710 and ATTaz_0_CG10850 and ATTaz_0_1G15460 and ATTaz_0_1G42060 and ATTaz_0_1G59500 and ATTaz_0_1G70150 and ATTaz_0_2G13910 and ATTaz_0_2G29660 and ATTaz_0_3G30370 and ATTaz_0_4G14310 and ATTaz_0_5G64940 and AtCg00070 and AtCg00080 and AtCg00220 and AtCg00300 and AtCg00550 and AtCg00560 and AtCg00570 and AtCg00580 and AtCg00690 and AtCg00700 | -
photosystem II | 2 H2O, water [chloroplast] + 4 H+, proton [chloroplast] + 4 Photon [chloroplast] + 2 Plastoquinone-9 [chloroplast] + 0.00851752 prot_G00277 [chloroplast] + 0.00847227 prot_G00279 [chloroplast] + 0.0043989 prot_G00287 [chloroplast] + 0.00585607 prot_G00307 [chloroplast] + 0.00411388 prot_G00566 [chloroplast] + 0.00354605 prot_G00567 [chloroplast] + 0.00334461 prot_G00915 [chloroplast] + 0.00747528 prot_G01159 [chloroplast] + 0.0106272 prot_G01304 [chloroplast] + 0.0170967 prot_G01589 [chloroplast] + 0.0118793 prot_G01641 [chloroplast] + 0.00340117 prot_G01676 [chloroplast] + 0.00884852 prot_G01678 [chloroplast] + 0.0266649 prot_G01705 [chloroplast] + 0.00342562 prot_P56779 [chloroplast] + 0.00150243 prot_P56781 [chloroplast] + 0.0025454 prot_P56782 [chloroplast] + 0.00239724 prot_P56790 [chloroplast] + 0.00163125 prot_P60129 [chloroplast] + 0.00139477 prot_P61839 [chloroplast] + 0.00161446 prot_P62095 [chloroplast] + 0.00152104 prot_P62100 [chloroplast] + 0.00138054 prot_P62109 [chloroplast] + 0.00172321 prot_P62113 [chloroplast] → O2, oxygen [chloroplast] + 4 H+, proton [thylakoidLumen] + 2 Plastoquinol-9 [chloroplast] | several | 1.10.3.9 | ATTaz_0_CG10050 and ATTaz_0_CG10250 and ATTaz_0_CG10360 and ATTaz_0_CG10700 and ATTaz_0_CG10860 and ATTaz_0_1G15460 and ATTaz_0_1G42060 and ATTaz_0_1G59500 and ATTaz_0_1G70150 and ATTaz_0_2G13910 and ATTaz_0_2G29660 and ATTaz_0_3G30370 and ATTaz_0_4G14310 and ATTaz_0_5G64940 and AtCg00070 and AtCg00080 and AtCg00220 and AtCg00300 and AtCg00550 and AtCg00560 and AtCg00570 and AtCg00580 and AtCg00690 and AtCg00700 | -
photosystem II | 2 H2O, water [chloroplast] + 4 H+, proton [chloroplast] + 4 Photon [chloroplast] + 2 Plastoquinone-9 [chloroplast] + 0.00851752 prot_G00277 [chloroplast] + 0.00847227 prot_G00279 [chloroplast] + 0.0043989 prot_G00287 [chloroplast] + 0.00585607 prot_G00307 [chloroplast] + 0.00411388 prot_G00566 [chloroplast] + 0.00354605 prot_G00567 [chloroplast] + 0.00334461 prot_G00915 [chloroplast] + 0.00747528 prot_G01159 [chloroplast] + 0.0106272 prot_G01304 [chloroplast] + 0.00340117 prot_G01624 [chloroplast] + 0.0118793 prot_G01641 [chloroplast] + 0.00884852 prot_G01678 [chloroplast] + 0.0266649 prot_G01705 [chloroplast] + 0.0170967 prot_G01706 [chloroplast] + 0.00342562 prot_P56779 [chloroplast] + 0.00150243 prot_P56781 [chloroplast] + 0.0025454 prot_P56782 [chloroplast] + 0.00239724 prot_P56790 [chloroplast] + 0.00163125 prot_P60129 [chloroplast] + 0.00139477 prot_P61839 [chloroplast] + 0.00161446 prot_P62095 [chloroplast] + 0.00152104 prot_P62100 [chloroplast] + 0.00138054 prot_P62109 [chloroplast] + 0.00172321 prot_P62113 [chloroplast] → O2, oxygen [chloroplast] + 4 H+, proton [thylakoidLumen] + 2 Plastoquinol-9 [chloroplast] | several | 1.10.3.9 | ATTaz_0_CG10050 and ATTaz_0_CG10250 and ATTaz_0_CG10360 and ATTaz_0_CG10570 and ATTaz_0_CG10990 and ATTaz_0_1G15460 and ATTaz_0_1G42060 and ATTaz_0_1G59500 and ATTaz_0_1G70150 and ATTaz_0_2G13910 and ATTaz_0_2G29660 and ATTaz_0_3G30370 and ATTaz_0_4G14310 and ATTaz_0_5G64940 and AtCg00070 and AtCg00080 and AtCg00220 and AtCg00300 and AtCg00550 and AtCg00560 and AtCg00570 and AtCg00580 and AtCg00690 and AtCg00700 | -
photosystem II | 2 H2O, water [chloroplast] + 4 H+, proton [chloroplast] + 4 Photon [chloroplast] + 2 Plastoquinone-9 [chloroplast] + 0.00851752 prot_G00277 [chloroplast] + 0.00847227 prot_G00279 [chloroplast] + 0.0043989 prot_G00287 [chloroplast] + 0.00585607 prot_G00307 [chloroplast] + 0.00411388 prot_G00566 [chloroplast] + 0.00354605 prot_G00567 [chloroplast] + 0.00334461 prot_G00915 [chloroplast] + 0.00747528 prot_G01159 [chloroplast] + 0.0106272 prot_G01304 [chloroplast] + 0.0170967 prot_G01597 [chloroplast] + 0.0118793 prot_G01641 [chloroplast] + 0.00884852 prot_G01678 [chloroplast] + 0.00340117 prot_G01683 [chloroplast] + 0.0266649 prot_G01705 [chloroplast] + 0.00342562 prot_P56779 [chloroplast] + 0.00150243 prot_P56781 [chloroplast] + 0.0025454 prot_P56782 [chloroplast] + 0.00239724 prot_P56790 [chloroplast] + 0.00163125 prot_P60129 [chloroplast] + 0.00139477 prot_P61839 [chloroplast] + 0.00161446 prot_P62095 [chloroplast] + 0.00152104 prot_P62100 [chloroplast] + 0.00138054 prot_P62109 [chloroplast] + 0.00172321 prot_P62113 [chloroplast] → O2, oxygen [chloroplast] + 4 H+, proton [thylakoidLumen] + 2 Plastoquinol-9 [chloroplast] | several | 1.10.3.9 | ATTaz_0_CG10050 and ATTaz_0_CG10250 and ATTaz_0_CG10360 and ATTaz_0_CG10560 and ATTaz_0_CG11000 and ATTaz_0_1G15460 and ATTaz_0_1G42060 and ATTaz_0_1G59500 and ATTaz_0_1G70150 and ATTaz_0_2G13910 and ATTaz_0_2G29660 and ATTaz_0_3G30370 and ATTaz_0_4G14310 and ATTaz_0_5G64940 and AtCg00070 and AtCg00080 and AtCg00220 and AtCg00300 and AtCg00550 and AtCg00560 and AtCg00570 and AtCg00580 and AtCg00690 and AtCg00700 | -
photosystem II | 2 H2O, water [chloroplast] + 4 H+, proton [chloroplast] + 4 Photon [chloroplast] + 2 Plastoquinone-9 [chloroplast] + 0.00851752 prot_G00277 [chloroplast] + 0.00847227 prot_G00279 [chloroplast] + 0.0043989 prot_G00287 [chloroplast] + 0.00585607 prot_G00307 [chloroplast] + 0.00411388 prot_G00566 [chloroplast] + 0.00354605 prot_G00567 [chloroplast] + 0.00334461 prot_G00915 [chloroplast] + 0.00747528 prot_G01159 [chloroplast] + 0.0106272 prot_G01304 [chloroplast] + 0.0170967 prot_G01589 [chloroplast] + 0.00340117 prot_G01626 [chloroplast] + 0.011025 prot_G01648 [chloroplast] + 0.00884852 prot_G01678 [chloroplast] + 0.0266649 prot_G01705 [chloroplast] + 0.00342562 prot_P56779 [chloroplast] + 0.00150243 prot_P56781 [chloroplast] + 0.0025454 prot_P56782 [chloroplast] + 0.00239724 prot_P56790 [chloroplast] + 0.00163125 prot_P60129 [chloroplast] + 0.00139477 prot_P61839 [chloroplast] + 0.00161446 prot_P62095 [chloroplast] + 0.00152104 prot_P62100 [chloroplast] + 0.00138054 prot_P62109 [chloroplast] + 0.00172321 prot_P62113 [chloroplast] → O2, oxygen [chloroplast] + 4 H+, proton [thylakoidLumen] + 2 Plastoquinol-9 [chloroplast] | several | 1.10.3.9 | ATTaz_0_CG10190 and ATTaz_0_CG10250 and ATTaz_0_CG10360 and ATTaz_0_CG10700 and ATTaz_0_CG10710 and ATTaz_0_1G15460 and ATTaz_0_1G42060 and ATTaz_0_1G59500 and ATTaz_0_1G70150 and ATTaz_0_2G13910 and ATTaz_0_2G29660 and ATTaz_0_3G30370 and ATTaz_0_4G14310 and ATTaz_0_5G64940 and AtCg00070 and AtCg00080 and AtCg00220 and AtCg00300 and AtCg00550 and AtCg00560 and AtCg00570 and AtCg00580 and AtCg00690 and AtCg00700 | -
photosystem II | 2 H2O, water [chloroplast] + 4 H+, proton [chloroplast] + 4 Photon [chloroplast] + 2 Plastoquinone-9 [chloroplast] + 0.00847227 prot_G00279 [chloroplast] + 0.0043989 prot_G00287 [chloroplast] + 0.00585607 prot_G00307 [chloroplast] + 0.00411388 prot_G00566 [chloroplast] + 0.00354605 prot_G00567 [chloroplast] + 0.00863284 prot_G00585 [chloroplast] + 0.00334461 prot_G00915 [chloroplast] + 0.00721216 prot_G01119 [chloroplast] + 0.0106272 prot_G01304 [chloroplast] + 0.00340117 prot_G01583 [chloroplast] + 0.0170967 prot_G01589 [chloroplast] + 0.011025 prot_G01648 [chloroplast] + 0.0266649 prot_G01705 [chloroplast] + 0.0114665 prot_G01724 [chloroplast] + 0.00342562 prot_P56779 [chloroplast] + 0.00150243 prot_P56781 [chloroplast] + 0.0025454 prot_P56782 [chloroplast] + 0.00239724 prot_P56790 [chloroplast] + 0.00163125 prot_P60129 [chloroplast] + 0.00139477 prot_P61839 [chloroplast] + 0.00161446 prot_P62095 [chloroplast] + 0.00152104 prot_P62100 [chloroplast] + 0.00138054 prot_P62109 [chloroplast] + 0.00172321 prot_P62113 [chloroplast] → O2, oxygen [chloroplast] + 4 H+, proton [thylakoidLumen] + 2 Plastoquinol-9 [chloroplast] | several | 1.10.3.9 | ATTaz_0_CG10190 and ATTaz_0_CG10310 and ATTaz_0_CG10360 and ATTaz_0_CG10700 and ATTaz_0_CG11080 and ATTaz_0_1G42060 and ATTaz_0_1G59500 and ATTaz_0_1G70150 and ATTaz_0_2G13910 and ATTaz_0_2G29660 and ATTaz_0_2G29860 and ATTaz_0_3G30370 and ATTaz_0_4G28460 and ATTaz_0_5G64940 and AtCg00070 and AtCg00080 and AtCg00220 and AtCg00300 and AtCg00550 and AtCg00560 and AtCg00570 and AtCg00580 and AtCg00690 and AtCg00700 | -
photosystem II | 2 H2O, water [chloroplast] + 4 H+, proton [chloroplast] + 4 Photon [chloroplast] + 2 Plastoquinone-9 [chloroplast] + 0.00851752 prot_G00277 [chloroplast] + 0.00847227 prot_G00279 [chloroplast] + 0.0043989 prot_G00287 [chloroplast] + 0.00585607 prot_G00307 [chloroplast] + 0.00411388 prot_G00566 [chloroplast] + 0.00354605 prot_G00567 [chloroplast] + 0.00334461 prot_G00915 [chloroplast] + 0.00747528 prot_G01159 [chloroplast] + 0.0106272 prot_G01304 [chloroplast] + 0.0170967 prot_G01604 [chloroplast] + 0.00340117 prot_G01624 [chloroplast] + 0.0118793 prot_G01703 [chloroplast] + 0.0266649 prot_G01705 [chloroplast] + 0.0114665 prot_G01724 [chloroplast] + 0.00342562 prot_P56779 [chloroplast] + 0.00150243 prot_P56781 [chloroplast] + 0.0025454 prot_P56782 [chloroplast] + 0.00239724 prot_P56790 [chloroplast] + 0.00163125 prot_P60129 [chloroplast] + 0.00139477 prot_P61839 [chloroplast] + 0.00161446 prot_P62095 [chloroplast] + 0.00152104 prot_P62100 [chloroplast] + 0.00138054 prot_P62109 [chloroplast] + 0.00172321 prot_P62113 [chloroplast] → O2, oxygen [chloroplast] + 4 H+, proton [thylakoidLumen] + 2 Plastoquinol-9 [chloroplast] | several | 1.10.3.9 | ATTaz_0_CG10110 and ATTaz_0_CG10310 and ATTaz_0_CG10360 and ATTaz_0_CG10570 and ATTaz_0_CG10850 and ATTaz_0_1G15460 and ATTaz_0_1G42060 and ATTaz_0_1G59500 and ATTaz_0_1G70150 and ATTaz_0_2G13910 and ATTaz_0_2G29660 and ATTaz_0_3G30370 and ATTaz_0_4G14310 and ATTaz_0_5G64940 and AtCg00070 and AtCg00080 and AtCg00220 and AtCg00300 and AtCg00550 and AtCg00560 and AtCg00570 and AtCg00580 and AtCg00690 and AtCg00700 | -
photosystem II | 2 H2O, water [chloroplast] + 4 H+, proton [chloroplast] + 4 Photon [chloroplast] + 2 Plastoquinone-9 [chloroplast] + 0.00851752 prot_G00277 [chloroplast] + 0.00847227 prot_G00279 [chloroplast] + 0.0043989 prot_G00287 [chloroplast] + 0.00585607 prot_G00307 [chloroplast] + 0.00411388 prot_G00566 [chloroplast] + 0.00354605 prot_G00567 [chloroplast] + 0.00334461 prot_G00915 [chloroplast] + 0.00747528 prot_G01159 [chloroplast] + 0.0106272 prot_G01304 [chloroplast] + 0.0170967 prot_G01597 [chloroplast] + 0.00340117 prot_G01676 [chloroplast] + 0.0118793 prot_G01703 [chloroplast] + 0.0266649 prot_G01705 [chloroplast] + 0.0114665 prot_G01724 [chloroplast] + 0.00342562 prot_P56779 [chloroplast] + 0.00150243 prot_P56781 [chloroplast] + 0.0025454 prot_P56782 [chloroplast] + 0.00239724 prot_P56790 [chloroplast] + 0.00163125 prot_P60129 [chloroplast] + 0.00139477 prot_P61839 [chloroplast] + 0.00161446 prot_P62095 [chloroplast] + 0.00152104 prot_P62100 [chloroplast] + 0.00138054 prot_P62109 [chloroplast] + 0.00172321 prot_P62113 [chloroplast] → O2, oxygen [chloroplast] + 4 H+, proton [thylakoidLumen] + 2 Plastoquinol-9 [chloroplast] | several | 1.10.3.9 | ATTaz_0_CG10110 and ATTaz_0_CG10310 and ATTaz_0_CG10360 and ATTaz_0_CG10560 and ATTaz_0_CG10860 and ATTaz_0_1G15460 and ATTaz_0_1G42060 and ATTaz_0_1G59500 and ATTaz_0_1G70150 and ATTaz_0_2G13910 and ATTaz_0_2G29660 and ATTaz_0_3G30370 and ATTaz_0_4G14310 and ATTaz_0_5G64940 and AtCg00070 and AtCg00080 and AtCg00220 and AtCg00300 and AtCg00550 and AtCg00560 and AtCg00570 and AtCg00580 and AtCg00690 and AtCg00700 | -
photosystem II | 2 H2O, water [chloroplast] + 4 H+, proton [chloroplast] + 4 Photon [chloroplast] + 2 Plastoquinone-9 [chloroplast] + 0.00851752 prot_G00277 [chloroplast] + 0.00847227 prot_G00279 [chloroplast] + 0.0043989 prot_G00287 [chloroplast] + 0.00585607 prot_G00307 [chloroplast] + 0.00411388 prot_G00566 [chloroplast] + 0.00354605 prot_G00567 [chloroplast] + 0.00334461 prot_G00915 [chloroplast] + 0.00747528 prot_G01159 [chloroplast] + 0.0106272 prot_G01304 [chloroplast] + 0.0170967 prot_G01589 [chloroplast] + 0.00340117 prot_G01626 [chloroplast] + 0.0118793 prot_G01703 [chloroplast] + 0.0266649 prot_G01705 [chloroplast] + 0.0114665 prot_G01724 [chloroplast] + 0.00342562 prot_P56779 [chloroplast] + 0.00150243 prot_P56781 [chloroplast] + 0.0025454 prot_P56782 [chloroplast] + 0.00239724 prot_P56790 [chloroplast] + 0.00163125 prot_P60129 [chloroplast] + 0.00139477 prot_P61839 [chloroplast] + 0.00161446 prot_P62095 [chloroplast] + 0.00152104 prot_P62100 [chloroplast] + 0.00138054 prot_P62109 [chloroplast] + 0.00172321 prot_P62113 [chloroplast] → O2, oxygen [chloroplast] + 4 H+, proton [thylakoidLumen] + 2 Plastoquinol-9 [chloroplast] | several | 1.10.3.9 | ATTaz_0_CG10110 and ATTaz_0_CG10310 and ATTaz_0_CG10360 and ATTaz_0_CG10700 and ATTaz_0_CG10710 and ATTaz_0_1G15460 and ATTaz_0_1G42060 and ATTaz_0_1G59500 and ATTaz_0_1G70150 and ATTaz_0_2G13910 and ATTaz_0_2G29660 and ATTaz_0_3G30370 and ATTaz_0_4G14310 and ATTaz_0_5G64940 and AtCg00070 and AtCg00080 and AtCg00220 and AtCg00300 and AtCg00550 and AtCg00560 and AtCg00570 and AtCg00580 and AtCg00690 and AtCg00700 | -
photosystem II | 2 H2O, water [chloroplast] + 4 H+, proton [chloroplast] + 4 Photon [chloroplast] + 2 Plastoquinone-9 [chloroplast] + 0.00851752 prot_G00277 [chloroplast] + 0.00847227 prot_G00279 [chloroplast] + 0.0043989 prot_G00287 [chloroplast] + 0.00585607 prot_G00307 [chloroplast] + 0.00411388 prot_G00566 [chloroplast] + 0.00354605 prot_G00567 [chloroplast] + 0.00334461 prot_G00915 [chloroplast] + 0.00747528 prot_G01159 [chloroplast] + 0.0106272 prot_G01304 [chloroplast] + 0.0170967 prot_G01604 [chloroplast] + 0.00340117 prot_G01624 [chloroplast] + 0.00884852 prot_G01678 [chloroplast] + 0.0118793 prot_G01703 [chloroplast] + 0.0266649 prot_G01705 [chloroplast] + 0.00342562 prot_P56779 [chloroplast] + 0.00150243 prot_P56781 [chloroplast] + 0.0025454 prot_P56782 [chloroplast] + 0.00239724 prot_P56790 [chloroplast] + 0.00163125 prot_P60129 [chloroplast] + 0.00139477 prot_P61839 [chloroplast] + 0.00161446 prot_P62095 [chloroplast] + 0.00152104 prot_P62100 [chloroplast] + 0.00138054 prot_P62109 [chloroplast] + 0.00172321 prot_P62113 [chloroplast] → O2, oxygen [chloroplast] + 4 H+, proton [thylakoidLumen] + 2 Plastoquinol-9 [chloroplast] | several | 1.10.3.9 | ATTaz_0_CG10110 and ATTaz_0_CG10250 and ATTaz_0_CG10360 and ATTaz_0_CG10570 and ATTaz_0_CG10850 and ATTaz_0_1G15460 and ATTaz_0_1G42060 and ATTaz_0_1G59500 and ATTaz_0_1G70150 and ATTaz_0_2G13910 and ATTaz_0_2G29660 and ATTaz_0_3G30370 and ATTaz_0_4G14310 and ATTaz_0_5G64940 and AtCg00070 and AtCg00080 and AtCg00220 and AtCg00300 and AtCg00550 and AtCg00560 and AtCg00570 and AtCg00580 and AtCg00690 and AtCg00700 | -
photosystem II | 2 H2O, water [chloroplast] + 4 H+, proton [chloroplast] + 4 Photon [chloroplast] + 2 Plastoquinone-9 [chloroplast] + 0.00851752 prot_G00277 [chloroplast] + 0.00847227 prot_G00279 [chloroplast] + 0.0043989 prot_G00287 [chloroplast] + 0.00585607 prot_G00307 [chloroplast] + 0.00411388 prot_G00566 [chloroplast] + 0.00354605 prot_G00567 [chloroplast] + 0.00334461 prot_G00915 [chloroplast] + 0.00747528 prot_G01159 [chloroplast] + 0.0106272 prot_G01304 [chloroplast] + 0.0170967 prot_G01597 [chloroplast] + 0.00340117 prot_G01676 [chloroplast] + 0.00884852 prot_G01678 [chloroplast] + 0.0118793 prot_G01703 [chloroplast] + 0.0266649 prot_G01705 [chloroplast] + 0.00342562 prot_P56779 [chloroplast] + 0.00150243 prot_P56781 [chloroplast] + 0.0025454 prot_P56782 [chloroplast] + 0.00239724 prot_P56790 [chloroplast] + 0.00163125 prot_P60129 [chloroplast] + 0.00139477 prot_P61839 [chloroplast] + 0.00161446 prot_P62095 [chloroplast] + 0.00152104 prot_P62100 [chloroplast] + 0.00138054 prot_P62109 [chloroplast] + 0.00172321 prot_P62113 [chloroplast] → O2, oxygen [chloroplast] + 4 H+, proton [thylakoidLumen] + 2 Plastoquinol-9 [chloroplast] | several | 1.10.3.9 | ATTaz_0_CG10110 and ATTaz_0_CG10250 and ATTaz_0_CG10360 and ATTaz_0_CG10560 and ATTaz_0_CG10860 and ATTaz_0_1G15460 and ATTaz_0_1G42060 and ATTaz_0_1G59500 and ATTaz_0_1G70150 and ATTaz_0_2G13910 and ATTaz_0_2G29660 and ATTaz_0_3G30370 and ATTaz_0_4G14310 and ATTaz_0_5G64940 and AtCg00070 and AtCg00080 and AtCg00220 and AtCg00300 and AtCg00550 and AtCg00560 and AtCg00570 and AtCg00580 and AtCg00690 and AtCg00700 | -
photosystem II | 2 H2O, water [chloroplast] + 4 H+, proton [chloroplast] + 4 Photon [chloroplast] + 2 Plastoquinone-9 [chloroplast] + 0.00851752 prot_G00277 [chloroplast] + 0.00847227 prot_G00279 [chloroplast] + 0.0043989 prot_G00287 [chloroplast] + 0.00585607 prot_G00307 [chloroplast] + 0.00411388 prot_G00566 [chloroplast] + 0.00354605 prot_G00567 [chloroplast] + 0.00334461 prot_G00915 [chloroplast] + 0.00747528 prot_G01159 [chloroplast] + 0.0106272 prot_G01304 [chloroplast] + 0.0170967 prot_G01604 [chloroplast] + 0.00340117 prot_G01624 [chloroplast] + 0.0118793 prot_G01641 [chloroplast] + 0.0266649 prot_G01705 [chloroplast] + 0.0114665 prot_G01724 [chloroplast] + 0.00342562 prot_P56779 [chloroplast] + 0.00150243 prot_P56781 [chloroplast] + 0.0025454 prot_P56782 [chloroplast] + 0.00239724 prot_P56790 [chloroplast] + 0.00163125 prot_P60129 [chloroplast] + 0.00139477 prot_P61839 [chloroplast] + 0.00161446 prot_P62095 [chloroplast] + 0.00152104 prot_P62100 [chloroplast] + 0.00138054 prot_P62109 [chloroplast] + 0.00172321 prot_P62113 [chloroplast] → O2, oxygen [chloroplast] + 4 H+, proton [thylakoidLumen] + 2 Plastoquinol-9 [chloroplast] | several | 1.10.3.9 | ATTaz_0_CG10050 and ATTaz_0_CG10310 and ATTaz_0_CG10360 and ATTaz_0_CG10570 and ATTaz_0_CG10850 and ATTaz_0_1G15460 and ATTaz_0_1G42060 and ATTaz_0_1G59500 and ATTaz_0_1G70150 and ATTaz_0_2G13910 and ATTaz_0_2G29660 and ATTaz_0_3G30370 and ATTaz_0_4G14310 and ATTaz_0_5G64940 and AtCg00070 and AtCg00080 and AtCg00220 and AtCg00300 and AtCg00550 and AtCg00560 and AtCg00570 and AtCg00580 and AtCg00690 and AtCg00700 | -
photosystem II | 2 H2O, water [chloroplast] + 4 H+, proton [chloroplast] + 4 Photon [chloroplast] + 2 Plastoquinone-9 [chloroplast] + 0.00851752 prot_G00277 [chloroplast] + 0.00847227 prot_G00279 [chloroplast] + 0.0043989 prot_G00287 [chloroplast] + 0.00585607 prot_G00307 [chloroplast] + 0.00411388 prot_G00566 [chloroplast] + 0.00354605 prot_G00567 [chloroplast] + 0.00334461 prot_G00915 [chloroplast] + 0.00747528 prot_G01159 [chloroplast] + 0.0106272 prot_G01304 [chloroplast] + 0.0170967 prot_G01597 [chloroplast] + 0.0118793 prot_G01641 [chloroplast] + 0.00340117 prot_G01676 [chloroplast] + 0.0266649 prot_G01705 [chloroplast] + 0.0114665 prot_G01724 [chloroplast] + 0.00342562 prot_P56779 [chloroplast] + 0.00150243 prot_P56781 [chloroplast] + 0.0025454 prot_P56782 [chloroplast] + 0.00239724 prot_P56790 [chloroplast] + 0.00163125 prot_P60129 [chloroplast] + 0.00139477 prot_P61839 [chloroplast] + 0.00161446 prot_P62095 [chloroplast] + 0.00152104 prot_P62100 [chloroplast] + 0.00138054 prot_P62109 [chloroplast] + 0.00172321 prot_P62113 [chloroplast] → O2, oxygen [chloroplast] + 4 H+, proton [thylakoidLumen] + 2 Plastoquinol-9 [chloroplast] | several | 1.10.3.9 | ATTaz_0_CG10050 and ATTaz_0_CG10310 and ATTaz_0_CG10360 and ATTaz_0_CG10560 and ATTaz_0_CG10860 and ATTaz_0_1G15460 and ATTaz_0_1G42060 and ATTaz_0_1G59500 and ATTaz_0_1G70150 and ATTaz_0_2G13910 and ATTaz_0_2G29660 and ATTaz_0_3G30370 and ATTaz_0_4G14310 and ATTaz_0_5G64940 and AtCg00070 and AtCg00080 and AtCg00220 and AtCg00300 and AtCg00550 and AtCg00560 and AtCg00570 and AtCg00580 and AtCg00690 and AtCg00700 | -
photosystem II | 2 H2O, water [chloroplast] + 4 H+, proton [chloroplast] + 4 Photon [chloroplast] + 2 Plastoquinone-9 [chloroplast] + 0.00851752 prot_G00277 [chloroplast] + 0.00847227 prot_G00279 [chloroplast] + 0.0043989 prot_G00287 [chloroplast] + 0.00585607 prot_G00307 [chloroplast] + 0.00411388 prot_G00566 [chloroplast] + 0.00354605 prot_G00567 [chloroplast] + 0.00334461 prot_G00915 [chloroplast] + 0.00747528 prot_G01159 [chloroplast] + 0.0106272 prot_G01304 [chloroplast] + 0.0170967 prot_G01589 [chloroplast] + 0.00340117 prot_G01624 [chloroplast] + 0.011025 prot_G01648 [chloroplast] + 0.0266649 prot_G01705 [chloroplast] + 0.0114665 prot_G01724 [chloroplast] + 0.00342562 prot_P56779 [chloroplast] + 0.00150243 prot_P56781 [chloroplast] + 0.0025454 prot_P56782 [chloroplast] + 0.00239724 prot_P56790 [chloroplast] + 0.00163125 prot_P60129 [chloroplast] + 0.00139477 prot_P61839 [chloroplast] + 0.00161446 prot_P62095 [chloroplast] + 0.00152104 prot_P62100 [chloroplast] + 0.00138054 prot_P62109 [chloroplast] + 0.00172321 prot_P62113 [chloroplast] → O2, oxygen [chloroplast] + 4 H+, proton [thylakoidLumen] + 2 Plastoquinol-9 [chloroplast] | several | 1.10.3.9 | ATTaz_0_CG10190 and ATTaz_0_CG10310 and ATTaz_0_CG10360 and ATTaz_0_CG10570 and ATTaz_0_CG10700 and ATTaz_0_1G15460 and ATTaz_0_1G42060 and ATTaz_0_1G59500 and ATTaz_0_1G70150 and ATTaz_0_2G13910 and ATTaz_0_2G29660 and ATTaz_0_3G30370 and ATTaz_0_4G14310 and ATTaz_0_5G64940 and AtCg00070 and AtCg00080 and AtCg00220 and AtCg00300 and AtCg00550 and AtCg00560 and AtCg00570 and AtCg00580 and AtCg00690 and AtCg00700 | -
photosystem II | 2 H2O, water [chloroplast] + 4 H+, proton [chloroplast] + 4 Photon [chloroplast] + 2 Plastoquinone-9 [chloroplast] + 0.00851752 prot_G00277 [chloroplast] + 0.00847227 prot_G00279 [chloroplast] + 0.0043989 prot_G00287 [chloroplast] + 0.00585607 prot_G00307 [chloroplast] + 0.00411388 prot_G00566 [chloroplast] + 0.00354605 prot_G00567 [chloroplast] + 0.00334461 prot_G00915 [chloroplast] + 0.00747528 prot_G01159 [chloroplast] + 0.0106272 prot_G01304 [chloroplast] + 0.0170967 prot_G01597 [chloroplast] + 0.00340117 prot_G01626 [chloroplast] + 0.011025 prot_G01648 [chloroplast] + 0.0266649 prot_G01705 [chloroplast] + 0.0114665 prot_G01724 [chloroplast] + 0.00342562 prot_P56779 [chloroplast] + 0.00150243 prot_P56781 [chloroplast] + 0.0025454 prot_P56782 [chloroplast] + 0.00239724 prot_P56790 [chloroplast] + 0.00163125 prot_P60129 [chloroplast] + 0.00139477 prot_P61839 [chloroplast] + 0.00161446 prot_P62095 [chloroplast] + 0.00152104 prot_P62100 [chloroplast] + 0.00138054 prot_P62109 [chloroplast] + 0.00172321 prot_P62113 [chloroplast] → O2, oxygen [chloroplast] + 4 H+, proton [thylakoidLumen] + 2 Plastoquinol-9 [chloroplast] | several | 1.10.3.9 | ATTaz_0_CG10190 and ATTaz_0_CG10310 and ATTaz_0_CG10360 and ATTaz_0_CG10560 and ATTaz_0_CG10710 and ATTaz_0_1G15460 and ATTaz_0_1G42060 and ATTaz_0_1G59500 and ATTaz_0_1G70150 and ATTaz_0_2G13910 and ATTaz_0_2G29660 and ATTaz_0_3G30370 and ATTaz_0_4G14310 and ATTaz_0_5G64940 and AtCg00070 and AtCg00080 and AtCg00220 and AtCg00300 and AtCg00550 and AtCg00560 and AtCg00570 and AtCg00580 and AtCg00690 and AtCg00700 | -